Oxidative Phosphorylation in Achromobacter xylosoxidans
Subsystem of Achromobacter xylosoxidans GCA_034424925.1 (cristalzucsd/Achromobacter_xylosoxidans), a genome-scale metabolic model of Achromobacter xylosoxidans. It holds 26 reactions and 71 genes.
The model file names no subsystems; reactions are grouped by the subsystem or pathway that their identifiers have in BiGG, VMH, KEGG or MetaCyc, so a group may be only a fragment of its pathway.

- Glycerol 3-phosphate + Ubiquinone-8 => Dihydroxyacetone phosphate + Ubiquinol-8 in the cytoplasm. Glycerol-3-phosphate dehydrogenase (ubiquinone-8), encoded by G_MDZ5614379__46__1 or G_MDZ5614821__46__1.
- L-Carnitinyl-CoA <=> H2O + Crotonobetainyl-CoA in the cytoplasm. Carnityl-CoA dehydratse (EC 4.2.1.149), encoded by G_MDZ5618231__46__1.
- H+ + Oxidized thioredoxin + NADPH => NADP+ + Reduced thioredoxin in the cytoplasm. Thioredoxin reductase (NADPH) (EC 1.8.1.9, 1.6.4.5), encoded by G_MDZ5618965__46__1 or G_MDZ5615273__46__1 or G_MDZ5614360__46__1 or G_MDZ5614327__46__1.
- H+ + Ubiquinone-8 + NADH => NAD+ + Ubiquinol-8 in the cytoplasm. NADH dehydrogenase (ubiquinone-8 ), encoded by G_MDZ5613235__46__1 or (G_MDZ5615407__46__1 and G_MDZ5615408__46__1 and G_MDZ5615409__46__1 and G_MDZ5615410__46__1 and G_MDZ5615411__46__1 and G_MDZ5615412__46__1 and G_MDZ5615413__46__1 and G_MDZ5615414__46__1 and G_MDZ5615415__46__1 and G_MDZ5615416__46__1 and G_MDZ5615417__46__1 and G_MDZ5615418__46__1 and G_MDZ5615419__46__1).
- 2 H+ [periplasm] + NADP+ [cytoplasm] + NADH [cytoplasm] => 2 H+ [cytoplasm] + NAD+ [cytoplasm] + NADPH [cytoplasm]. NAD(P) transhydrogenase (periplasm) (EC 1.6.1.1), encoded by G_MDZ5616801__46__1 and G_MDZ5616799__46__1.
- 4 H+ [periplasm] + ADP [cytoplasm] + Phosphate [cytoplasm] <=> 3 H+ [cytoplasm] + ATP [cytoplasm] + H2O [cytoplasm]. ATP synthase (four protons for one ATP) (periplasm) (EC 3.6.3.14), encoded by G_MDZ5618114__46__1 and G_MDZ5618114__46__1 and G_MDZ5618114__46__1 and G_MDZ5618111__46__1 and G_MDZ5618110__46__1 and G_MDZ5618110__46__1 and (G_MDZ5618108__46__1 or G_MDZ5618108__46__1) and G_MDZ5618107__46__1.
- 2 H+ [cytoplasm] + 0.5 O2 [cytoplasm] + Ubiquinol-8 [cytoplasm] => 2 H+ [periplasm] + H2O [cytoplasm] + Ubiquinone-8 [cytoplasm]. Cytochrome oxidase bd (ubiquinol-8: 2 protons) (periplasm), encoded by (G_MDZ5615178__46__1 or G_MDZ5613111__46__1 or G_MDZ5616353__46__1) and (G_MDZ5615179__46__1 or G_MDZ5613110__46__1 or G_MDZ5616352__46__1) and G_MDZ5616351__46__1.
- Ubiquinone-8 + L-Lactate => Ubiquinol-8 + Pyruvate in the cytoplasm. L-Lactate dehydrogenase (ubiquinone) (EC 1.1.2.3), encoded by G_MDZ5616918__46__1 or G_MDZ5615990__46__1 or G_MDZ5614179__46__1 or G_MDZ5614627__46__1 or G_MDZ5618252__46__1 or G_MDZ5616380__46__1.
- H2O + Ubiquinone-8 + Pyruvate => Acetate + Ubiquinol-8 + CO2 in the cytoplasm. Pyruvate oxidase, encoded by G_MDZ5613767__46__1.
- H+ + Ubiquinone-8 + NADPH => Ubiquinol-8 + NADP+ in the cytoplasm. NADPH Quinone Reductase (Ubiquinone-8), encoded by G_MDZ5615417__46__1 or G_MDZ5614344__46__1 or G_MDZ5615419__46__1 or G_MDZ5615418__46__1.
- ATP + Diphosphate => Inorganic triphosphate + ADP in the cytoplasm. Polyphosphate kinase, encoded by G_MDZ5613348__46__1.
- L-Carnitinyl-CoA <=> D-carnitinyl-CoA in the cytoplasm. Carnitine-CoA racemase (EC 5.1.1), encoded by G_MDZ5618231__46__1.
- Phosphate + ATP => ADP + Diphosphate in the cytoplasm. Polyphosphate kinase, encoded by G_MDZ5613348__46__1.
- 2 O2 + Ubiquinol-8 => 2 H+ + 2 Superoxide anion + Ubiquinone-8 in the cytoplasm. Quinol monooxygenase (Ubiquinol-8), no gene assigned.
- 2 H+ [cytoplasm] + Ubiquinone-8 [cytoplasm] + Hydrogen [cytoplasm] => 2 H+ [periplasm] + Ubiquinol-8 [cytoplasm]. Hydrogenase (ubiquinone-8: 2 protons) (periplasm), encoded by G_MDZ5615407__46__1 or G_MDZ5615407__46__1.
- 4 H+ [cytoplasm] + Ubiquinone-8 [cytoplasm] + NADH [cytoplasm] => 3 H+ [periplasm] + NAD+ [cytoplasm] + Ubiquinol-8 [cytoplasm]. NADH dehydrogenase (ubiquinone-8 & 3 protons) (periplasm) (EC 1.6.5.3), encoded by G_MDZ5615527__46__1.
- NAD+ + NADPH => NADP+ + NADH in the cytoplasm. NAD transhydrogenase (EC 1.6.1.3, 1.6.1.2, 1.6.1.1), encoded by G_MDZ5616801__46__1 and G_MDZ5616800__46__1 and G_MDZ5616799__46__1.
- Ubiquinone-8 + D-Lactate => Ubiquinol-8 + Pyruvate in the cytoplasm. D-lactate dehydrogenase, encoded by G_MDZ5613180__46__1.
- 4 H+ [cytoplasm] + 0.5 O2 [cytoplasm] + Ubiquinol-8 [cytoplasm] => 4 H+ [periplasm] + H2O [cytoplasm] + Ubiquinone-8 [cytoplasm]. Cytochrome oxidase bo3 (ubiquinol-8: 4 protons) (periplasm), encoded by (G_MDZ5613625__46__1 or G_MDZ5613700__46__1) and (G_MDZ5613624__46__1 or G_MDZ5613624__46__1 or G_MDZ5613699__46__1) and (G_MDZ5613626__46__1 or G_MDZ5613701__46__1) and (G_MDZ5613702__46__1 or G_MDZ5613627__46__1).
- Ubiquinone-8 + Succinate => Ubiquinol-8 + Fumarate in the cytoplasm. Succinate dehydrogenase (irreversible), encoded by G_MDZ5615564__46__1 and G_MDZ5615565__46__1 and G_MDZ5615562__46__1 and G_MDZ5615563__46__1 and G_MDZ5615566__46__1 and G_MDZ5616229__46__1.
- 2 H+ [cytoplasm] + Formate [periplasm] + Ubiquinone-8 [cytoplasm] => H+ [periplasm] + Ubiquinol-8 [cytoplasm] + CO2 [periplasm]. Formate dehydrogenase (quinone-8) (periplasm), encoded by G_MDZ5618995__46__1 and (G_MDZ5618994__46__1 or G_MDZ5618994__46__1) and G_MDZ5618993__46__1.
- H2O [periplasm] + D-Glucose [periplasm] + Ubiquinone-8 [cytoplasm] => H+ [periplasm] + D-Gluconate [periplasm] + Ubiquinol-8 [cytoplasm]. Glucose dehydrogenase (ubiquinone-8 as acceptor) (periplasm), encoded by G_MDZ5614193__46__1.
- 5 H+ + 3 NADH + Nitrite => 3 NAD+ + Ammonium + 2 H2O in the cytoplasm. Nitrite Reductase (NADH) (EC 1.7.1.4, 1.7.1.15), encoded by G_MDZ5613724__46__1 and G_MDZ5613725__46__1.
- 2 H+ [cytoplasm] + 2-Demethylmenaquinone 8 [cytoplasm] + Hydrogen [cytoplasm] => 2 H+ [periplasm] + 2-Demethylmenaquinol 8 [cytoplasm]. Hydrogenase (Demethylmenaquinone-8: 2 protons) (periplasm) (EC 1.18.99.1), encoded by G_MDZ5615976__46__1.
- 2-Demethylmenaquinol 8 + Dimethyl sulfoxide => 2-Demethylmenaquinone 8 + H2O + Dimethyl sulfide in the cytoplasm. Dimethyl sulfoxide reductase (Demethylmenaquinol 8), encoded by G_MDZ5615976__46__1 and G_MDZ5615975__46__1 and G_MDZ5615974__46__1.
- Glycerol 3-phosphate + 2-Demethylmenaquinone 8 => Dihydroxyacetone phosphate + 2-Demethylmenaquinol 8 in the cytoplasm. Glycerol-3-phosphate dehydrogenase (demethylmenaquinone-8) (EC 1.1.99.5), encoded by G_MDZ5616342__46__1.

Genes: G_MDZ5614379__46__1, G_MDZ5614821__46__1, G_MDZ5618231__46__1, G_MDZ5618965__46__1, G_MDZ5615273__46__1, G_MDZ5614360__46__1, G_MDZ5614327__46__1, G_MDZ5613235__46__1, G_MDZ5615407__46__1, G_MDZ5615408__46__1, G_MDZ5615409__46__1, G_MDZ5615410__46__1, G_MDZ5615411__46__1, G_MDZ5615412__46__1, G_MDZ5615413__46__1, G_MDZ5615414__46__1, G_MDZ5615415__46__1, G_MDZ5615416__46__1, G_MDZ5615417__46__1, G_MDZ5615418__46__1, G_MDZ5615419__46__1, G_MDZ5616801__46__1, G_MDZ5616799__46__1, G_MDZ5618114__46__1, G_MDZ5618111__46__1, G_MDZ5618110__46__1, G_MDZ5618108__46__1, G_MDZ5618107__46__1, G_MDZ5615178__46__1, G_MDZ5613111__46__1, G_MDZ5616353__46__1, G_MDZ5615179__46__1, G_MDZ5613110__46__1, G_MDZ5616352__46__1, G_MDZ5616351__46__1, G_MDZ5616918__46__1, G_MDZ5615990__46__1, G_MDZ5614179__46__1, G_MDZ5614627__46__1, G_MDZ5618252__46__1, G_MDZ5616380__46__1, G_MDZ5614344__46__1, G_MDZ5613348__46__1, G_MDZ5615976__46__1, G_MDZ5615527__46__1, G_MDZ5616800__46__1, G_MDZ5616342__46__1, G_MDZ5613180__46__1, G_MDZ5613625__46__1, G_MDZ5613700__46__1, G_MDZ5613624__46__1, G_MDZ5613699__46__1, G_MDZ5613626__46__1, G_MDZ5613701__46__1, G_MDZ5613702__46__1, G_MDZ5613627__46__1, G_MDZ5615975__46__1, G_MDZ5615974__46__1, G_MDZ5615564__46__1, G_MDZ5615565__46__1, G_MDZ5615562__46__1, G_MDZ5615563__46__1, G_MDZ5615566__46__1, G_MDZ5616229__46__1, G_MDZ5613767__46__1, G_MDZ5618995__46__1, G_MDZ5618994__46__1, G_MDZ5618993__46__1, G_MDZ5614193__46__1, G_MDZ5613724__46__1, G_MDZ5613725__46__1